Sulfur metabolism in Brevibacterium mcbrellneri ATCC 49030
Subsystem of 585530.3 (emmamglass/ProbioticsAndWomensHealth), a genome-scale metabolic model of Brevibacterium mcbrellneri ATCC 49030. It holds 4 reactions and 4 genes.
The model file names no subsystems; reactions are grouped by the subsystem or pathway that their identifiers have in BiGG, VMH, KEGG or MetaCyc, so a group may be only a fragment of its pathway.
The model names genes by KEGG entries, such as bri:FDF13_08965. These are probably homologs, not this organism's own genes.

1. thiosulfate:cyanide sulfurtranserase (rxn01416_c), EC 2.8.1.1
   HCN + H2S2O3 <-> Thiocyanate + Sulfite + H+  (cytosol)
   Genes: bri:FDF13_08965 or bly:A2T55_13120

2. alkanesulfonate, reduced-FMN:oxygen oxidoreductase (rxn07204_c), EC 1.14.14.5
   Alkanesulfonate + O2 + FMNH2 <-> H2O + FMN + Sulfite + RCHO  (cytosol)
   Genes: leu:Leucomu_01400

3. thiosulfate:6-decylubiquinone oxidoreductase (rxn04961_c), EC 1.8.5.2
   Decylubiquinone + 2 H2S2O3 <-> Decylubiquinol + Tetrathionate  (cytosol)
   Genes: pvs:A1sIA79_01570

4. L-Homocysteine Hydrogen-Sulfide-Lyase (Deaminating; 2-Oxobutanoate-Forming) (rxn00949_c), EC 4.4.1.2
   H2O + Homocysteine -> NH3 + H+ + 2-Oxobutyrate + H2S  (cytosol)